Pathway: Porphyrin metabolism - Pseudoxanthomonas suwonensis J1
KEGG pathway psuw00860
Organism: Pseudoxanthomonas suwonensis J1 (Prokaryotes > Bacteria > other Gammaproteobacteria > Pseudoxanthomonas)
The steps and any description are KEGG's general ones. This genome's genes are matched to them by orthology.
Class: Metabolism > Metabolism of cofactors and vitamins

Porphyrins are a group of chemical compounds with the backbone ring structure consisting of four linked pyrrole units. Metal complexes of porphyrins, as well as those of corrinoids with the one-carbon shorter ring structure, play important biological roles. They include iron-containing heme, magnesium-containing chlorophyll, nickel-containing coenzyme F430 and cobalt-containing cobamide (such as vitamin B12 coenzyme) as shown in this map.

Heme biosynthesis, plants and bacteria, glutamate => heme (module M00121, complete in this genome)
Step 1: L-Glutamate => L-Glutamyl-tRNA(Glu). tRNA(Glu) + L-Glutamate + ATP <=> L-Glutamyl-tRNA(Glu) + Diphosphate + AMP (R05578, EC 6.1.1.17). Catalysed by glutamyl-tRNA synthetase: WQ53_03410.
Step 2: L-Glutamyl-tRNA(Glu) => (S)-4-Amino-5-oxopentanoate. L-Glutamyl-tRNA(Glu) + NADPH + H+ <=> (S)-4-Amino-5-oxopentanoate + tRNA(Glu) + NADP+ (R04109, EC 1.2.1.70). Catalysed by glutamyl-tRNA reductase: WQ53_03890.
Step 3: (S)-4-Amino-5-oxopentanoate => 5-Aminolevulinate. 5-Aminolevulinate <=> (S)-4-Amino-5-oxopentanoate (R02272, EC 5.4.3.8). Catalysed by glutamate-1-semialdehyde 2,1-aminomutase: WQ53_04940.
Step 4: 5-Aminolevulinate => Porphobilinogen. 2 5-Aminolevulinate <=> Porphobilinogen + 2 H2O (R00036, EC 4.2.1.24). Catalysed by porphobilinogen synthase: WQ53_09205.
Step 5: Porphobilinogen => Hydroxymethylbilane. 4 Porphobilinogen + H2O <=> Hydroxymethylbilane + 4 Ammonia (R00084, EC 2.5.1.61). Catalysed by hydroxymethylbilane synthase: WQ53_06620.
Step 6: Hydroxymethylbilane => Uroporphyrinogen III. Hydroxymethylbilane <=> Uroporphyrinogen III + H2O (R03165, EC 4.2.1.75). Catalysed by uroporphyrinogen-III synthase: WQ53_07370.
Step 7: Uroporphyrinogen III => Coproporphyrinogen III. Uroporphyrinogen III <=> Coproporphyrinogen III + 4 CO2 (R03197, EC 4.1.1.37). Catalysed by uroporphyrinogen decarboxylase: hemE (WQ53_12190).
Step 8: Coproporphyrinogen III => Protoporphyrinogen IX. Coproporphyrinogen III + Oxygen <=> Protoporphyrinogen IX + 2 CO2 + 2 H2O (R03220, EC 1.3.3.3). Catalysed by coproporphyrinogen III oxidase: WQ53_09300. Alternatively: Coproporphyrinogen III + 2 S-Adenosyl-L-methionine <=> Protoporphyrinogen IX + 2 CO2 + 2 L-Methionine + 2 5'-Deoxyadenosine (R06895, EC 1.3.98.3). Catalysed by oxygen-independent coproporphyrinogen III oxidase: WQ53_05750.
Step 9: Protoporphyrinogen IX => Protoporphyrin. Protoporphyrinogen IX + 3 Acceptor <=> Protoporphyrin + 3 Reduced acceptor (R12605, EC 1.3.99.-). Catalysed by protoporphyrinogen IX oxidase: WQ53_12265, WQ53_00200.
Step 10: Protoporphyrin => Heme. Protoporphyrin + Fe2+ <=> Heme + 2 H+ (R00310, EC 4.98.1.1). Catalysed by protoporphyrin/coproporphyrin ferrochelatase: WQ53_08765.

Siroheme biosynthesis, glutamyl-tRNA => siroheme (module M00846, complete in this genome)
Step 1: L-Glutamyl-tRNA(Glu) => (S)-4-Amino-5-oxopentanoate. Reaction R04109 (WQ53_03890), as in step 2 of module M00121.
Step 2: (S)-4-Amino-5-oxopentanoate => 5-Aminolevulinate. Reaction R02272 (WQ53_04940), as in step 3 of module M00121.
Step 3: 5-Aminolevulinate => Porphobilinogen. Reaction R00036 (WQ53_09205), as in step 4 of module M00121.
Step 4: Porphobilinogen => Hydroxymethylbilane. Reaction R00084 (WQ53_06620), as in step 5 of module M00121.
Step 5: Hydroxymethylbilane => Uroporphyrinogen III. Reaction R03165 (WQ53_07370), as in step 6 of module M00121.
Step 6: Uroporphyrinogen III => Precorrin 2. 2 S-Adenosyl-L-methionine + Uroporphyrinogen III <=> 2 S-Adenosyl-L-homocysteine + Precorrin 2 (R03194, EC 2.1.1.107). Catalysed by uroporphyrin-III C-methyltransferase / precorrin-2 dehydrogenase / sirohydrochlorin ferrochelatase: WQ53_04870; uroporphyrin-III C-methyltransferase: WQ53_05705; uroporphyrin-III C-methyltransferase: WQ53_07375.
Step 7: Precorrin 2 => Sirohydrochlorin. Precorrin 2 + NAD+ <=> Sirohydrochlorin + NADH + H+ (R03947, EC 1.3.1.76). Catalysed by uroporphyrin-III C-methyltransferase / precorrin-2 dehydrogenase / sirohydrochlorin ferrochelatase: WQ53_04870; precorrin-2 dehydrogenase: WQ53_08775.
Step 8: Sirohydrochlorin => Siroheme. Siroheme + 2 H+ <=> Fe2+ + Sirohydrochlorin (R02864, EC 4.99.1.4). Catalysed by uroporphyrin-III C-methyltransferase / precorrin-2 dehydrogenase / sirohydrochlorin ferrochelatase: WQ53_04870.

Further reactions
- Cob(II)yrinate a,c diamide => Adenosyl cobyrinate a,c diamide. 2 ATP + 2 Cob(II)yrinate a,c diamide + [Reduced NADPH---hemoprotein reductase] <=> 2 Triphosphate + 2 Adenosyl cobyrinate a,c diamide + [Oxidized NADPH---hemoprotein reductase] (R12184, EC 2.5.1.17). Catalysed by cob(I)alamin adenosyltransferase: WQ53_11855.
- Coproporphyrin III => Fe-coproporphyrin III. Fe-coproporphyrin III + 2 H+ <=> Coproporphyrin III + Fe2+ (R11329, EC 4.99.1.9). Catalysed by protoporphyrin/coproporphyrin ferrochelatase: WQ53_08765.
- Cob(I)yrinate a,c diamide => Adenosyl cobyrinate a,c diamide. Cob(I)yrinate a,c diamide + ATP <=> Adenosyl cobyrinate a,c diamide + Triphosphate (R05220, EC 2.5.1.17). Catalysed by cob(I)alamin adenosyltransferase: WQ53_11855.
- Uroporphyrinogen I => Coproporphyrinogen I. Uroporphyrinogen I <=> Coproporphyrinogen I + 4 CO2 (R04972, EC 4.1.1.37). Catalysed by uroporphyrinogen decarboxylase: hemE.
- Fe2+ => Fe3+. Oxygen + 4 Fe2+ + 4 H+ <=> 4 Fe3+ + 2 H2O (R00078, EC 1.16.3.1). Catalysed by bacterioferritin: WQ53_12870, WQ53_05435.
- Bilirubin beta-diglucuronide => D-Urobilinogen. Bilirubin beta-diglucuronide + 2 H2O + 3 Reduced acceptor <=> D-Urobilinogen + 2 D-Glucuronate + 3 Acceptor (R04979, EC 3.2.1.31). Catalysed by beta-glucuronidase: WQ53_06475.
- Heme => Heme O. Heme + H2O + trans,trans-Farnesyl diphosphate <=> Heme O + Diphosphate (R07411, EC 2.5.1.141). Catalysed by heme o synthase: WQ53_06920.
- Heme O => Heme A. Heme O + H2O + 2 Acceptor <=> Heme A + 2 Reduced acceptor (R07412, EC 1.17.99.9). Catalysed by heme a synthase: WQ53_06925.
- Cob(I)alamin => Cobamide coenzyme. ATP + Cob(I)alamin <=> Triphosphate + Cobamide coenzyme (R01492, EC 2.5.1.17). Catalysed by cob(I)alamin adenosyltransferase: WQ53_11855.
- Cobinamide => Adenosyl cobinamide. ATP + Cobinamide <=> Triphosphate + Adenosyl cobinamide (R07268, EC 2.5.1.17). Catalysed by cob(I)alamin adenosyltransferase: WQ53_11855.

Modules complete in this genome
- Heme biosynthesis, plants and bacteria, glutamate => heme (M00121)
- Siroheme biosynthesis, glutamyl-tRNA => siroheme (M00846)
